Phenylalanine, tyrosine and tryptophan biosynthesis in Lactiplantibacillus plantarum WHE 92
Subsystem of Lactobacillus plantarum WHE 92 (Tjmoutinho/Lactobacillus), a genome-scale metabolic model of Lactiplantibacillus plantarum WHE 92. It holds 17 reactions and 18 genes.
The model file names no subsystems; reactions are grouped by the subsystem or pathway that their identifiers have in BiGG, VMH, KEGG or MetaCyc, so a group may be only a fragment of its pathway.

1. ATP:shikimate 3-phosphotransferase (rxn01739_c), EC 2.7.1.71
   ATP + Shikimate <=> ADP + H+ + 3-phosphoshikimate  (cytosol)
   Genes: 1390373_._4_._peg_._773

2. Phosphoenolpyruvate:3-phosphoshikimate 5-O-(1-carboxyvinyl)-transferase (rxn02476_c), EC 2.5.1.19
   Phosphoenolpyruvate + 3-phosphoshikimate => Phosphate + 5-O--1-Carboxyvinyl-3-phosphoshikimate  (cytosol)

3. 5-O-(1-Carboxyvinyl)-3-phosphoshikimate phosphate-lyase (chorismate-forming) (rxn01255_c), EC 4.2.3.5
   5-O--1-Carboxyvinyl-3-phosphoshikimate => Phosphate + Chorismate  (cytosol)
   Genes: 1390373_._4_._peg_._778

4. Chorismate pyruvate-lyase (amino-accepting) (rxn00727_c), EC 4.1.3.27
   L-Glutamine + Chorismate => Pyruvate + L-Glutamate + H+ + Anthranilate  (cytosol)
   Genes: 1390373_._4_._peg_._492

5. N-(5-Phospho-D-ribosyl)anthranilate:pyrophosphate phosphoribosyl-transferase (rxn00791_c), EC 2.4.2.18
   Anthranilate + PRPP => PPi + H+ + N-5-phosphoribosyl-anthranilate  (cytosol)
   Genes: 1390373_._4_._peg_._490

6. N-(5-Phospho-beta-D-ribosyl)anthranilate ketol-isomerase (rxn02508_c), EC 5.3.1.24
   N-5-phosphoribosyl-anthranilate <=> 1-(2-carboxyphenylamino)-1-deoxyribulose 5-phosphate  (cytosol)
   Genes: 1390373_._4_._peg_._488

7. 1-(2-Carboxyphenylamino)-1-deoxy-D-ribulose-5-phosphate carboxy-lyase(cyclizing) (rxn02507_c), EC 4.1.1.48
   H+ + 1-(2-carboxyphenylamino)-1-deoxyribulose 5-phosphate => H2O + CO2 + Indoleglycerol phosphate  (cytosol)
   Genes: 1390373_._4_._peg_._489

8. (1S,2R)-1-C-(indol-3-yl)glycerol 3-phosphate D-glyceraldehyde-3-phosphate-lyase (rxn01682_c), EC 4.1.2.8, 4.2.1.20
   Indoleglycerol phosphate <=> Glyceraldehyde3-phosphate + indol  (cytosol)
   Genes: (1390373_._4_._peg_._486 or 1390373_._4_._peg_._487) and 1390373_._4_._peg_._485

9. L-serine hydro-lyase (adding indole; L-tryptophan-forming) (rxn00474_c), EC 4.2.1.122, 4.2.1.20
   L-Serine + indol => H2O + L-Tryptophan  (cytosol)
   Genes: (1390373_._4_._peg_._486 or 1390373_._4_._peg_._487) and 1390373_._4_._peg_._485

10. chorismate pyruvate-lyase (amino-accepting; anthranilate-forming) (rxn00726_c), EC 4.1.3.27
   NH3 + Chorismate => H2O + Pyruvate + H+ + Anthranilate  (cytosol)
   Genes: 1390373_._4_._peg_._492

11. Shikimate:NADP+ 3-oxidoreductase (rxn01740_c), EC 1.1.1.25, 1.1.1.282
   NADP + Shikimate <=> NADPH + H+ + 3-Dehydroshikimate  (cytosol)
   Genes: 1390373_._4_._peg_._2437 or 1390373_._4_._peg_._2438 or 1390373_._4_._peg_._2442

12. L-arogenate:2-oxoglutarate aminotransferase (rxn01270_c), EC 2.6.1.57, 2.6.1.78
   Oxaloacetate + Pretyrosine <=> L-Aspartate + Prephenate  (cytosol)
   Genes: 1390373_._4_._peg_._2905

13. Prephenate:NAD+ oxidoreductase(decarboxylating) (rxn01268_c), EC 1.3.1.12
   NAD + Prephenate => NADH + CO2 + p-hydroxyphenylpyruvate  (cytosol)
   Genes: 1390373_._4_._peg_._774 or 1390373_._4_._peg_._775

14. Prephenate:NADP+ oxidoreductase(decarboxylating) (rxn01269_c), EC 1.3.1.13
   NADP + Prephenate => NADPH + CO2 + p-hydroxyphenylpyruvate  (cytosol)
   Genes: 1390373_._4_._peg_._774 or 1390373_._4_._peg_._775

15. Phosphoenolpyruvate:D-erythrose-4-phosphate C-(1-carboxyvinyl)transferase (phosphate hydrolysing, 2-carboxy-2-oxoethyl-forming) (rxn01332_c), EC 2.5.1.54, 4.1.2.15
   H2O + Phosphoenolpyruvate + D-Erythrose4-phosphate => Phosphate + DAHP  (cytosol)
   Genes: 1390373_._4_._peg_._3311

16. 2-Dehydro-3-deoxy-D-arabino-heptonate 7-phosphate phosphate-lyase (cyclyzing) (rxn02212_c), EC 4.2.3.4
   DAHP => Phosphate + 5-Dehydroquinate  (cytosol)
   Genes: 1390373_._4_._peg_._3310

17. 3-Dehydroquinate hydro-lyase (rxn02213_c), EC 4.2.1.10
   5-Dehydroquinate => H2O + 3-Dehydroshikimate  (cytosol)
   Genes: 1390373_._4_._peg_._2443